Cupriavidus_necator_Comp2GPR (vttresearch/Comp2GPR): Cell Envelope Biosynthesis
Organism: Cupriavidus necator
20 reactions and 59 genes.
The model file names no subsystems; reactions are grouped by the subsystem or pathway that their identifiers have in BiGG, VMH, KEGG or MetaCyc, so a group may be only a fragment of its pathway.

reaction | equation | compartment | EC | gene rule | PMID
ETHAMLY_RXN: ETHAMLY-RXN | ethanolamine <-> acetaldehyde + ammonium | cytosol | 4.3.1.7 | eutB and eutC | -
54210_RXN: 5.4.2.10-RXN | α-D-glucosamine 1-phosphate <-> D_GLUCOSAMINE_6_P | cytosol | 5.4.2.10 | - | -
NACGLCTRANS_RXN: NACGLCTRANS-RXN | undecaprenyldiphospho-N-acetylmuramoyl-L-alanyl-γ-D-glutamyl-meso-2,6-diaminopimeloyl-D-alanyl-D-alanine + UDP-N-acetyl-α-D-glucosamine <-> ditrans,octacis-undecaprenyldiphospho-[(N-acetyl-β-D-glucosaminyl)-(1,4)-]-N-acetyl-α-D-muramoyl-L-alanyl-γ-D-glutamyl-meso-2,6-diaminopimeloyl-D-alanyl-D-alanine + UDP + H+ | cytosol | 2.4.1.227 | murG | -
MANNPGUANYLTRANGDP_RXN: MANNPGUANYLTRANGDP-RXN | H+ + GDP + α-D-mannose 1-phosphate <-> GDP-α-D-mannose + phosphate | cytosol | 2.7.7.22 | manC2 or manC1 | -
GDPMANDEHYDRA_RXN: GDPMANDEHYDRA-RXN | GDP-α-D-mannose -> GDP-4-dehydro-α-D-rhamnose + H2O | cytosol | 4.2.1.47 | h16_A2900 | -
UGD_RXN: UGD-RXN | UDP-α-D-glucose + 2 NAD+ + H2O <-> UDP-α-D-glucuronate + 3 H+ + 2 NADH | cytosol | 1.1.1.22 | ugd | -
DTDPDEHYRHAMREDUCT_RXN: DTDPDEHYRHAMREDUCT-RXN | H+ + NADPH + dTDP-4-dehydro-β-L-rhamnose -> NADP+ + dTDP-β-L-rhamnose | cytosol | 1.1.1.133 | rfbD or h16_A2908 | -
DTDPGLUCOSEPP_RXN: DTDPGLUCOSEPP-RXN | H+ + dTTP + α-D-glucopyranose 1-phosphate <-> dTDP-α-D-glucose + diphosphate | cytosol | 2.7.7.24 | rfbA or h16_A2907 | -
DTDPGLUCDEHYDRAT_RXN: DTDPGLUCDEHYDRAT-RXN | dTDP-α-D-glucose <-> H2O + dTDP-4-dehydro-6-deoxy-α-D-glucopyranose | cytosol | 4.2.1.46 | rfbB2 or h16_A2909 or h16_B1642 or rfbB1 | -
DTDPDEHYDRHAMEPIM_RXN: DTDPDEHYDRHAMEPIM-RXN | dTDP-4-dehydro-6-deoxy-α-D-glucopyranose <-> dTDP-4-dehydro-β-L-rhamnose | cytosol | 5.1.3.13 | rfbC or h16_A2906 | -
UDPMANNACADEHYDROG_RXN: UDPMANNACADEHYDROG-RXN | UDP-N-acetyl-α-D-mannosamine + 2 NAD+ + H2O <-> 3 H+ + UDP-N-acetyl-α-D-mannosaminuronate + 2 NADH | cytosol | 1.1.1.336 | wecC | -
GLUC1PURIDYLTRANS_RXN: GLUC1PURIDYLTRANS-RXN | H+ + UTP + α-D-glucopyranose 1-phosphate <-> diphosphate + UDP-α-D-glucose | cytosol | 2.7.7.64 | galU | -
27733_RXN: 2.7.7.33-RXN | H+ + CTP + α-D-glucopyranose 1-phosphate -> CDP-α-D-glucose + diphosphate | cytosol | 2.7.7.33 | rfbF | -
RXN_9528: RXN-9528 | H+ + NADPH + 3_oxo_decanoyl_ACPs -> NADP+ + Beta_hydroxydecanoyl_ACPs | cytosol | 1.1.1.100 | (fabG and Q0K6Y2) or h16_B1664 or h16_B0174 or h16_B0361 or h16_B0385 or h16_B0644 or h16_B0696 or h16_B0714 or h16_B0753 or h16_B1075 or h16_B1148 or h16_B1264 or h16_B1398 or h16_B1669 or h16_B1709 or h16_B1834 or h16_B1904 or h16_B2496 or h16_B2510 or h16_A0743 or h16_A1287 or h16_A1295 or h16_A1519 or h16_A1718 or h16_A1971 or h16_A2794 or h16_A2947 or fadD3 or h16_A3351 or h16_A3514 or (fadD2 and fadD1) | -
UDPNACETYLMURAMATEDEHYDROG_RXN: UDPNACETYLMURAMATEDEHYDROG-RXN | UDP-N-acetyl-α-D-glucosamine-enolpyruvate + NADPH + H+ -> NADP+ + UDP-N-acetyl-α-D-muramate | cytosol | 1.3.1.98 | murB | -
UDP_NACMUR_ALA_LIG_RXN: UDP-NACMUR-ALA-LIG-RXN | UDP-N-acetyl-α-D-muramate + ATP + L-alanine -> phosphate + ADP + H+ + UDP-N-acetyl-α-D-muramoyl-L-alanine | cytosol | 6.3.2.8 | murC2 | -
UDP_NACMURALA_GLU_LIG_RXN: UDP-NACMURALA-GLU-LIG-RXN | ATP + L-glutamate + UDP-N-acetyl-α-D-muramoyl-L-alanine -> phosphate + UDP-N-acetyl-α-D-muramoyl-L-alanyl-D-glutamate + ADP + H+ | cytosol | 6.3.2.9 | murD | -
RXN0_5408: RXN0-5408 | H2O + Myo_inositol_monophosphates -> myo-inositol + phosphate | cytosol | 3.1.3.25 | suhB | -
UDPNACETYLGLUCOSAMENOLPYRTRANS_RXN: UDPNACETYLGLUCOSAMENOLPYRTRANS-RXN | phosphoenolpyruvate + UDP-N-acetyl-α-D-glucosamine <-> UDP-N-acetyl-α-D-glucosamine-enolpyruvate + phosphate | cytosol | 2.5.1.7 | murA | -
DALADALALIG_RXN: DALADALALIG-RXN | 2 D-alanine + ATP -> D-alanyl-D-alanine + phosphate + ADP + H+ | cytosol | 6.3.2.4 | ddlB | -

Genes: manC2, manC1, rfbD, h16_A2908, rfbA, h16_A2907, eutB, eutC, rfbC, h16_A2906, galU, ugd, rfbB2, h16_A2909, h16_B1642, rfbB1, rfbF, murD, fabG, Q0K6Y2, h16_B1664, h16_B0174, h16_B0361, h16_B0385, h16_B0644, h16_B0696, h16_B0714, h16_B0753, h16_B1075, h16_B1148, h16_B1264, h16_B1398, h16_B1669, h16_B1709, h16_B1834, h16_B1904, h16_B2496, h16_B2510, h16_A0743, h16_A1287, h16_A1295, h16_A1519, h16_A1718, h16_A1971, h16_A2794, h16_A2947, fadD3, h16_A3351, h16_A3514, fadD2, fadD1, murG, murA, ddlB, murC2, murB, wecC, suhB, h16_A2900